D-Glutamine and D-glutamate metabolism in Gardnerella vaginalis
Subsystem of 2702.92 (emmamglass/Gardnerella_Pangenome), a genome-scale metabolic model of Gardnerella vaginalis. It holds 3 reactions and 4 genes.
The model file names no subsystems; reactions are grouped by the subsystem or pathway that their identifiers have in BiGG, VMH, KEGG or MetaCyc, so a group may be only a fragment of its pathway.
Gene identifiers with a prefix, such as gvg:HMPREF0421_20475, appear to be sequence matches in KEGG and can belong to other species.

reaction | equation | compartment | EC | gene rule | PMID
UDP-N-acetylmuramate:L-alanine ligase (ADP-forming) | UDP-MurNAc + ATP + L-Alanine -> UDP-N-acetylmuramoyl-L-alanine + ADP + Phosphate + H+ | cytosol | 6.3.2.8 | gvg:HMPREF0421_20475 | -
UDP-N-acetylmuramoyl-L-alanine:D-glutamate ligase(ADP-forming) | D-Glutamate + UDP-N-acetylmuramoyl-L-alanine + ATP -> UDP-N-acetylmuramoyl-L-alanyl-D-glutamate + ADP + Phosphate + H+ | cytosol | 6.3.2.9 | teh:GKE56_06805 or gvg:HMPREF0421_20472 | -
Glutamate Racemase | L-Glutamate <-> D-Glutamate | cytosol | 5.1.1.3 | gvg:HMPREF0421_20490 | -